Inositol phosphate metabolism in Staphylococcus aureus subsp aureus LCT SA112
Subsystem of AGORA2 Staphylococcus aureus subsp aureus LCT SA112, a genome-scale metabolic model of Staphylococcus aureus subsp aureus LCT SA112, version 2.01. It holds 3 reactions and 1 gene.

reaction | equation | compartment | EC | gene rule | PMID
MI1PP: Myo-Inositol 1-Phosphatase | H2O + 1D-myo-inositol 1-phosphate(2-) -> myo-inositol + phosphate | cytosol | 3.1.3.25 | UY5_RS0102830 | -
MI3PP: Myo-Inositol 3-Phosphatase | H2O + 1D-myo-inositol 3-phosphate(2-) -> myo-inositol + phosphate | cytosol | 3.1.3.25 | UY5_RS0102830 | -
MI4PP: Myo-Inositol 4-Phosphatase | H2O + 1D-myo-inositol 4-phosphate(2-) -> myo-inositol + phosphate | cytosol | 3.1.3.25 | UY5_RS0102830 | -